Pathway: Biotin metabolism - Streptococcus suis SC070731 (serotype 2)
KEGG pathway ssus00780
Organism: Streptococcus suis SC070731 (serotype 2) (Prokaryotes > Bacteria > Bacilli > Streptococcus)
The steps and any description are KEGG's general ones. This genome's genes are matched to them by orthology.
Class: Metabolism > Metabolism of cofactors and vitamins

Biotin (vitamin H or vitamin B7) is the essential cofactor of biotin-dependent carboxylases, such as pyruvate carboxylase and acetyl-CoA carboxylase. Mammals cannot synthesize biotin, while in bacteria, fungi, and plants it is synthesized from pimelate thioester through different pathways. In E. coli and many organisms, pimelate thioester is derived from malonyl-ACP. The pathway starts with the methylation to malonyl-ACP methyl ester, followed by the fatty acid chain elongation cycle to form pimeloyl-ACP methyl ester, which is then demethylated to form pimeloyl-ACP. Pimeloyl-ACP is converted to biotin through the final four steps in the biotin bicyclic ring assembly, which are conserved among biotin-producing organisms. In B. subtilis, biotin is derived from pimeloyl-ACP formed by oxidative cleavage of long-chain acyl-ACPs. Some bacteria synthesize biotin from pimeloyl-CoA derived from pimelate. Biotin is covalently attached to biotin-dependent carboxylase by biotin protein ligase, also known as holocarboxylase synthase in mammals, to form an active holocarboxylase. After degradation of the biotinylated carboxylase into biocytin, it is further degraded by biotinidase to release free biotin, which is recycled in holocarboxylase synthesis. Biotin is catabolized by beta-oxidation of the valeric acid side chain or oxidation of sulfur in the heterocyclic ring.

## Pimeloyl-ACP biosynthesis, BioC-BioH pathway, malonyl-ACP => pimeloyl-ACP (module M00572, partly present)
(1) Malonyl-[acyl-carrier protein] => Malonyl-[acp] methyl ester. Reaction R09543. No gene is listed for this step.
(2) Malonyl-[acp] methyl ester => 3-Ketoglutaryl-[acp] methyl ester. Malonyl-[acp] methyl ester + Malonyl-[acyl-carrier protein] <=> 3-Ketoglutaryl-[acp] methyl ester + CO2 + Acyl-carrier protein (R10115, EC 2.3.1.179). Catalysed by 3-oxoacyl-[acyl-carrier-protein] synthase II: NJAUSS_1661.
(3) 3-Ketoglutaryl-[acp] methyl ester => 3-Hydroxyglutaryl-[acp] methyl ester. 3-Ketoglutaryl-[acp] methyl ester + NADPH + H+ <=> 3-Hydroxyglutaryl-[acp] methyl ester + NADP+ (R10116, EC 1.1.1.100). Catalysed by 3-oxoacyl-[acyl-carrier protein] reductase: NJAUSS_1465, NJAUSS_1662.
(4) 3-Hydroxyglutaryl-[acp] methyl ester => Enoylglutaryl-[acp] methyl ester. 3-Hydroxyglutaryl-[acp] methyl ester <=> Enoylglutaryl-[acp] methyl ester + H2O (R10117, EC 4.2.1.59). Catalysed by 3-hydroxyacyl-[acyl-carrier-protein] dehydratase: NJAUSS_1659.
(5) Enoylglutaryl-[acp] methyl ester => Glutaryl-[acp] methyl ester. Reaction R10118. No gene is listed for this step.
(6) Glutaryl-[acp] methyl ester => 3-Ketopimeloyl-[acp] methyl ester. Glutaryl-[acp] methyl ester + Malonyl-[acyl-carrier protein] <=> 3-Ketopimeloyl-[acp] methyl ester + CO2 + Acyl-carrier protein (R10119, EC 2.3.1.179). Catalysed by 3-oxoacyl-[acyl-carrier-protein] synthase II: NJAUSS_1661.
(7) 3-Ketopimeloyl-[acp] methyl ester => 3-Hydroxypimeloyl-[acp] methyl ester. 3-Ketopimeloyl-[acp] methyl ester + NADPH + H+ <=> 3-Hydroxypimeloyl-[acp] methyl ester + NADP+ (R10120, EC 1.1.1.100). Catalysed by 3-oxoacyl-[acyl-carrier protein] reductase: NJAUSS_1465, NJAUSS_1662.
(8) 3-Hydroxypimeloyl-[acp] methyl ester => Enoylpimeloyl-[acp] methyl ester. 3-Hydroxypimeloyl-[acp] methyl ester <=> Enoylpimeloyl-[acp] methyl ester + H2O (R10121, EC 4.2.1.59). Catalysed by 3-hydroxyacyl-[acyl-carrier-protein] dehydratase: NJAUSS_1659.
(9) Enoylpimeloyl-[acp] methyl ester => Pimeloyl-[acyl-carrier protein] methyl ester. Reaction R10122. No gene is listed for this step.
(10) Pimeloyl-[acyl-carrier protein] methyl ester => Pimeloyl-[acyl-carrier protein]. Reaction R09725. No gene is listed for this step.

## Further reactions
- Biotin => Biotinyl-5'-AMP. ATP + Biotin <=> Diphosphate + Biotinyl-5'-AMP (R01074, EC 6.3.4.15). Catalysed by BirA family transcriptional regulator, biotin operon repressor / biotin---[acetyl-CoA-carboxylase] ligase: NJAUSS_1503.
- Biotinyl-5'-AMP => Holo-[carboxylase]. Biotinyl-5'-AMP + Apo-[carboxylase] <=> AMP + Holo-[carboxylase] (R05145, EC 6.3.4.15). Catalysed by BirA family transcriptional regulator, biotin operon repressor / biotin---[acetyl-CoA-carboxylase] ligase: NJAUSS_1503.
